One subsystem of Model Exported from COBRA Toolbox (emilpaulitz/PCM), a genome-scale metabolic model of an organism or community that the file does not name: 5926 reactions and 125 genes (part 77 of 225).

2502. photosystem II, EC 1.10.3.9
   2 H2O, water [chloroplast] + 4 H+, proton [chloroplast] + 4 Photon [chloroplast] + 2 Plastoquinone-9 [chloroplast] + 0.00847227 prot_G00024 [chloroplast] + 0.00585607 prot_G00137 [chloroplast] + 0.00852701 prot_G00232 [chloroplast] + 0.0043989 prot_G00284 [chloroplast] + 0.00411388 prot_G00503 [chloroplast] + 0.00354605 prot_G00579 [chloroplast] + 0.00334461 prot_G00816 [chloroplast] + 0.00721216 prot_G01079 [chloroplast] + 0.0106338 prot_G01365 [chloroplast] + 0.0118793 prot_G01589 [chloroplast] + 0.0033811 prot_G01684 [chloroplast] + 0.0266649 prot_G01698 [chloroplast] + 0.0167511 prot_G01767 [chloroplast] + 0.0144323 prot_P56761 [chloroplast] + 0.00342562 prot_P56779 [chloroplast] + 0.00150243 prot_P56781 [chloroplast] + 0.0025454 prot_P56782 [chloroplast] + 0.00239724 prot_P56790 [chloroplast] + 0.00163125 prot_P60129 [chloroplast] + 0.00139477 prot_P61839 [chloroplast] + 0.00161446 prot_P62095 [chloroplast] + 0.00152104 prot_P62100 [chloroplast] + 0.00138054 prot_P62109 [chloroplast] + 0.00172321 prot_P62113 [chloroplast] -> O2, oxygen [chloroplast] + 4 H+, proton [thylakoidLumen] + 2 Plastoquinol-9 [chloroplast]
   Genes: ATTanz_1_CG10300 and ATTanz_1_CG10540 and ATTanz_1_CG11350 and ATTanz_1_CG11570 and ATTanz_1_1G15490 and ATTanz_1_1G42390 and ATTanz_1_1G59910 and ATTanz_1_1G70640 and ATTanz_1_2G14190 and ATTanz_1_2G29960 and ATTanz_1_3G30260 and ATTanz_1_4G28350 and ATTanz_1_5G66040 and AtCg00070 and AtCg00080 and AtCg00220 and AtCg00270 and AtCg00300 and AtCg00550 and AtCg00560 and AtCg00570 and AtCg00580 and AtCg00690 and AtCg00700
   KEGG R09503; MetaNetX MNXR112923

2503. photosystem II, EC 1.10.3.9
   2 H2O, water [chloroplast] + 4 H+, proton [chloroplast] + 4 Photon [chloroplast] + 2 Plastoquinone-9 [chloroplast] + 0.00847227 prot_G00024 [chloroplast] + 0.00585607 prot_G00137 [chloroplast] + 0.00852701 prot_G00232 [chloroplast] + 0.0043989 prot_G00284 [chloroplast] + 0.00411388 prot_G00503 [chloroplast] + 0.00354605 prot_G00579 [chloroplast] + 0.00334461 prot_G00816 [chloroplast] + 0.00747528 prot_G01199 [chloroplast] + 0.0106338 prot_G01365 [chloroplast] + 0.0118793 prot_G01589 [chloroplast] + 0.0033811 prot_G01636 [chloroplast] + 0.0170967 prot_G01639 [chloroplast] + 0.0266649 prot_G01698 [chloroplast] + 0.0144323 prot_P56761 [chloroplast] + 0.00342562 prot_P56779 [chloroplast] + 0.00150243 prot_P56781 [chloroplast] + 0.0025454 prot_P56782 [chloroplast] + 0.00239724 prot_P56790 [chloroplast] + 0.00163125 prot_P60129 [chloroplast] + 0.00139477 prot_P61839 [chloroplast] + 0.00161446 prot_P62095 [chloroplast] + 0.00152104 prot_P62100 [chloroplast] + 0.00138054 prot_P62109 [chloroplast] + 0.00172321 prot_P62113 [chloroplast] -> O2, oxygen [chloroplast] + 4 H+, proton [thylakoidLumen] + 2 Plastoquinol-9 [chloroplast]
   Genes: ATTanz_1_CG10300 and ATTanz_1_CG10540 and ATTanz_1_CG10930 and ATTanz_1_CG11040 and ATTanz_1_1G15490 and ATTanz_1_1G42390 and ATTanz_1_1G59910 and ATTanz_1_1G70640 and ATTanz_1_2G14190 and ATTanz_1_2G29960 and ATTanz_1_3G30260 and ATTanz_1_4G14150 and ATTanz_1_5G66040 and AtCg00070 and AtCg00080 and AtCg00220 and AtCg00270 and AtCg00300 and AtCg00550 and AtCg00560 and AtCg00570 and AtCg00580 and AtCg00690 and AtCg00700
   KEGG R09503; MetaNetX MNXR112923

2504. photosystem II, EC 1.10.3.9
   2 H2O, water [chloroplast] + 4 H+, proton [chloroplast] + 4 Photon [chloroplast] + 2 Plastoquinone-9 [chloroplast] + 0.00847227 prot_G00024 [chloroplast] + 0.00585607 prot_G00137 [chloroplast] + 0.00852701 prot_G00232 [chloroplast] + 0.0043989 prot_G00284 [chloroplast] + 0.00411388 prot_G00503 [chloroplast] + 0.00354605 prot_G00579 [chloroplast] + 0.00334461 prot_G00816 [chloroplast] + 0.00747528 prot_G01199 [chloroplast] + 0.0106338 prot_G01365 [chloroplast] + 0.0033811 prot_G01636 [chloroplast] + 0.0118793 prot_G01706 [chloroplast] + 0.0170967 prot_G01717 [chloroplast] + 0.014829 prot_G01779 [chloroplast] + 0.0144323 prot_P56761 [chloroplast] + 0.00342562 prot_P56779 [chloroplast] + 0.00150243 prot_P56781 [chloroplast] + 0.0025454 prot_P56782 [chloroplast] + 0.00239724 prot_P56790 [chloroplast] + 0.00163125 prot_P60129 [chloroplast] + 0.00139477 prot_P61839 [chloroplast] + 0.00161446 prot_P62095 [chloroplast] + 0.00152104 prot_P62100 [chloroplast] + 0.00138054 prot_P62109 [chloroplast] + 0.00172321 prot_P62113 [chloroplast] -> O2, oxygen [chloroplast] + 4 H+, proton [thylakoidLumen] + 2 Plastoquinol-9 [chloroplast]
   Genes: ATTanz_1_CG10190 and ATTanz_1_CG10430 and ATTanz_1_CG11040 and ATTanz_1_CG11150 and ATTanz_1_1G15490 and ATTanz_1_1G42390 and ATTanz_1_1G59910 and ATTanz_1_1G70640 and ATTanz_1_2G14190 and ATTanz_1_2G29960 and ATTanz_1_3G30260 and ATTanz_1_4G14150 and ATTanz_1_5G66040 and AtCg00070 and AtCg00080 and AtCg00220 and AtCg00270 and AtCg00300 and AtCg00550 and AtCg00560 and AtCg00570 and AtCg00580 and AtCg00690 and AtCg00700
   KEGG R09503; MetaNetX MNXR112923

2505. photosystem II, EC 1.10.3.9
   2 H2O, water [chloroplast] + 4 H+, proton [chloroplast] + 4 Photon [chloroplast] + 2 Plastoquinone-9 [chloroplast] + 0.00847227 prot_G00024 [chloroplast] + 0.00585607 prot_G00137 [chloroplast] + 0.00852701 prot_G00232 [chloroplast] + 0.0043989 prot_G00284 [chloroplast] + 0.00411388 prot_G00503 [chloroplast] + 0.00354605 prot_G00579 [chloroplast] + 0.00334461 prot_G00816 [chloroplast] + 0.00747528 prot_G01199 [chloroplast] + 0.0106338 prot_G01365 [chloroplast] + 0.0170967 prot_G01601 [chloroplast] + 0.0118793 prot_G01706 [chloroplast] + 0.0033811 prot_G01740 [chloroplast] + 0.014829 prot_G01779 [chloroplast] + 0.0144323 prot_P56761 [chloroplast] + 0.00342562 prot_P56779 [chloroplast] + 0.00150243 prot_P56781 [chloroplast] + 0.0025454 prot_P56782 [chloroplast] + 0.00239724 prot_P56790 [chloroplast] + 0.00163125 prot_P60129 [chloroplast] + 0.00139477 prot_P61839 [chloroplast] + 0.00161446 prot_P62095 [chloroplast] + 0.00152104 prot_P62100 [chloroplast] + 0.00138054 prot_P62109 [chloroplast] + 0.00172321 prot_P62113 [chloroplast] -> O2, oxygen [chloroplast] + 4 H+, proton [thylakoidLumen] + 2 Plastoquinol-9 [chloroplast]
   Genes: ATTanz_1_CG10190 and ATTanz_1_CG10430 and ATTanz_1_CG11030 and ATTanz_1_CG11160 and ATTanz_1_1G15490 and ATTanz_1_1G42390 and ATTanz_1_1G59910 and ATTanz_1_1G70640 and ATTanz_1_2G14190 and ATTanz_1_2G29960 and ATTanz_1_3G30260 and ATTanz_1_4G14150 and ATTanz_1_5G66040 and AtCg00070 and AtCg00080 and AtCg00220 and AtCg00270 and AtCg00300 and AtCg00550 and AtCg00560 and AtCg00570 and AtCg00580 and AtCg00690 and AtCg00700
   KEGG R09503; MetaNetX MNXR112923

2506. photosystem II, EC 1.10.3.9
   2 H2O, water [chloroplast] + 4 H+, proton [chloroplast] + 4 Photon [chloroplast] + 2 Plastoquinone-9 [chloroplast] + 0.00847227 prot_G00024 [chloroplast] + 0.00585607 prot_G00137 [chloroplast] + 0.00852701 prot_G00232 [chloroplast] + 0.0043989 prot_G00284 [chloroplast] + 0.00411388 prot_G00503 [chloroplast] + 0.00354605 prot_G00579 [chloroplast] + 0.00334461 prot_G00816 [chloroplast] + 0.00747528 prot_G01199 [chloroplast] + 0.0106338 prot_G01365 [chloroplast] + 0.0033811 prot_G01568 [chloroplast] + 0.0170967 prot_G01673 [chloroplast] + 0.0118793 prot_G01706 [chloroplast] + 0.014829 prot_G01779 [chloroplast] + 0.0144323 prot_P56761 [chloroplast] + 0.00342562 prot_P56779 [chloroplast] + 0.00150243 prot_P56781 [chloroplast] + 0.0025454 prot_P56782 [chloroplast] + 0.00239724 prot_P56790 [chloroplast] + 0.00163125 prot_P60129 [chloroplast] + 0.00139477 prot_P61839 [chloroplast] + 0.00161446 prot_P62095 [chloroplast] + 0.00152104 prot_P62100 [chloroplast] + 0.00138054 prot_P62109 [chloroplast] + 0.00172321 prot_P62113 [chloroplast] -> O2, oxygen [chloroplast] + 4 H+, proton [thylakoidLumen] + 2 Plastoquinol-9 [chloroplast]
   Genes: ATTanz_1_CG10190 and ATTanz_1_CG10430 and ATTanz_1_CG10940 and ATTanz_1_CG11250 and ATTanz_1_1G15490 and ATTanz_1_1G42390 and ATTanz_1_1G59910 and ATTanz_1_1G70640 and ATTanz_1_2G14190 and ATTanz_1_2G29960 and ATTanz_1_3G30260 and ATTanz_1_4G14150 and ATTanz_1_5G66040 and AtCg00070 and AtCg00080 and AtCg00220 and AtCg00270 and AtCg00300 and AtCg00550 and AtCg00560 and AtCg00570 and AtCg00580 and AtCg00690 and AtCg00700
   KEGG R09503; MetaNetX MNXR112923

2507. photosystem II, EC 1.10.3.9
   2 H2O, water [chloroplast] + 4 H+, proton [chloroplast] + 4 Photon [chloroplast] + 2 Plastoquinone-9 [chloroplast] + 0.00847227 prot_G00024 [chloroplast] + 0.00585607 prot_G00137 [chloroplast] + 0.00852701 prot_G00232 [chloroplast] + 0.0043989 prot_G00284 [chloroplast] + 0.00411388 prot_G00503 [chloroplast] + 0.00354605 prot_G00579 [chloroplast] + 0.00334461 prot_G00816 [chloroplast] + 0.00747528 prot_G01199 [chloroplast] + 0.0106338 prot_G01365 [chloroplast] + 0.0170967 prot_G01639 [chloroplast] + 0.0033811 prot_G01664 [chloroplast] + 0.0118793 prot_G01706 [chloroplast] + 0.014829 prot_G01779 [chloroplast] + 0.0144323 prot_P56761 [chloroplast] + 0.00342562 prot_P56779 [chloroplast] + 0.00150243 prot_P56781 [chloroplast] + 0.0025454 prot_P56782 [chloroplast] + 0.00239724 prot_P56790 [chloroplast] + 0.00163125 prot_P60129 [chloroplast] + 0.00139477 prot_P61839 [chloroplast] + 0.00161446 prot_P62095 [chloroplast] + 0.00152104 prot_P62100 [chloroplast] + 0.00138054 prot_P62109 [chloroplast] + 0.00172321 prot_P62113 [chloroplast] -> O2, oxygen [chloroplast] + 4 H+, proton [thylakoidLumen] + 2 Plastoquinol-9 [chloroplast]
   Genes: ATTanz_1_CG10190 and ATTanz_1_CG10430 and ATTanz_1_CG10930 and ATTanz_1_CG11260 and ATTanz_1_1G15490 and ATTanz_1_1G42390 and ATTanz_1_1G59910 and ATTanz_1_1G70640 and ATTanz_1_2G14190 and ATTanz_1_2G29960 and ATTanz_1_3G30260 and ATTanz_1_4G14150 and ATTanz_1_5G66040 and AtCg00070 and AtCg00080 and AtCg00220 and AtCg00270 and AtCg00300 and AtCg00550 and AtCg00560 and AtCg00570 and AtCg00580 and AtCg00690 and AtCg00700
   KEGG R09503; MetaNetX MNXR112923

2508. photosystem II, EC 1.10.3.9
   2 H2O, water [chloroplast] + 4 H+, proton [chloroplast] + 4 Photon [chloroplast] + 2 Plastoquinone-9 [chloroplast] + 0.00847227 prot_G00024 [chloroplast] + 0.00585607 prot_G00137 [chloroplast] + 0.00852701 prot_G00232 [chloroplast] + 0.0043989 prot_G00284 [chloroplast] + 0.00411388 prot_G00503 [chloroplast] + 0.00354605 prot_G00579 [chloroplast] + 0.00334461 prot_G00816 [chloroplast] + 0.00747528 prot_G01199 [chloroplast] + 0.0106338 prot_G01365 [chloroplast] + 0.0162694 prot_G01576 [chloroplast] + 0.0118793 prot_G01706 [chloroplast] + 0.0033811 prot_G01722 [chloroplast] + 0.014829 prot_G01779 [chloroplast] + 0.0144323 prot_P56761 [chloroplast] + 0.00342562 prot_P56779 [chloroplast] + 0.00150243 prot_P56781 [chloroplast] + 0.0025454 prot_P56782 [chloroplast] + 0.00239724 prot_P56790 [chloroplast] + 0.00163125 prot_P60129 [chloroplast] + 0.00139477 prot_P61839 [chloroplast] + 0.00161446 prot_P62095 [chloroplast] + 0.00152104 prot_P62100 [chloroplast] + 0.00138054 prot_P62109 [chloroplast] + 0.00172321 prot_P62113 [chloroplast] -> O2, oxygen [chloroplast] + 4 H+, proton [thylakoidLumen] + 2 Plastoquinol-9 [chloroplast]
   Genes: ATTanz_1_CG10190 and ATTanz_1_CG10430 and ATTanz_1_CG10730 and ATTanz_1_CG11460 and ATTanz_1_1G15490 and ATTanz_1_1G42390 and ATTanz_1_1G59910 and ATTanz_1_1G70640 and ATTanz_1_2G14190 and ATTanz_1_2G29960 and ATTanz_1_3G30260 and ATTanz_1_4G14150 and ATTanz_1_5G66040 and AtCg00070 and AtCg00080 and AtCg00220 and AtCg00270 and AtCg00300 and AtCg00550 and AtCg00560 and AtCg00570 and AtCg00580 and AtCg00690 and AtCg00700
   KEGG R09503; MetaNetX MNXR112923

2509. photosystem II, EC 1.10.3.9
   2 H2O, water [chloroplast] + 4 H+, proton [chloroplast] + 4 Photon [chloroplast] + 2 Plastoquinone-9 [chloroplast] + 0.00847227 prot_G00024 [chloroplast] + 0.00585607 prot_G00137 [chloroplast] + 0.00852701 prot_G00232 [chloroplast] + 0.0043989 prot_G00284 [chloroplast] + 0.00411388 prot_G00503 [chloroplast] + 0.00354605 prot_G00579 [chloroplast] + 0.00334461 prot_G00816 [chloroplast] + 0.00747528 prot_G01199 [chloroplast] + 0.0106338 prot_G01365 [chloroplast] + 0.0118793 prot_G01589 [chloroplast] + 0.0170967 prot_G01601 [chloroplast] + 0.0033811 prot_G01636 [chloroplast] + 0.014829 prot_G01779 [chloroplast] + 0.0144323 prot_P56761 [chloroplast] + 0.00342562 prot_P56779 [chloroplast] + 0.00150243 prot_P56781 [chloroplast] + 0.0025454 prot_P56782 [chloroplast] + 0.00239724 prot_P56790 [chloroplast] + 0.00163125 prot_P60129 [chloroplast] + 0.00139477 prot_P61839 [chloroplast] + 0.00161446 prot_P62095 [chloroplast] + 0.00152104 prot_P62100 [chloroplast] + 0.00138054 prot_P62109 [chloroplast] + 0.00172321 prot_P62113 [chloroplast] -> O2, oxygen [chloroplast] + 4 H+, proton [thylakoidLumen] + 2 Plastoquinol-9 [chloroplast]
   Genes: ATTanz_1_CG10300 and ATTanz_1_CG10430 and ATTanz_1_CG11030 and ATTanz_1_CG11040 and ATTanz_1_1G15490 and ATTanz_1_1G42390 and ATTanz_1_1G59910 and ATTanz_1_1G70640 and ATTanz_1_2G14190 and ATTanz_1_2G29960 and ATTanz_1_3G30260 and ATTanz_1_4G14150 and ATTanz_1_5G66040 and AtCg00070 and AtCg00080 and AtCg00220 and AtCg00270 and AtCg00300 and AtCg00550 and AtCg00560 and AtCg00570 and AtCg00580 and AtCg00690 and AtCg00700
   KEGG R09503; MetaNetX MNXR112923

2510. photosystem II, EC 1.10.3.9
   2 H2O, water [chloroplast] + 4 H+, proton [chloroplast] + 4 Photon [chloroplast] + 2 Plastoquinone-9 [chloroplast] + 0.00847227 prot_G00024 [chloroplast] + 0.00585607 prot_G00137 [chloroplast] + 0.00852701 prot_G00232 [chloroplast] + 0.0043989 prot_G00284 [chloroplast] + 0.00411388 prot_G00503 [chloroplast] + 0.00354605 prot_G00579 [chloroplast] + 0.00334461 prot_G00816 [chloroplast] + 0.00747528 prot_G01199 [chloroplast] + 0.0106338 prot_G01365 [chloroplast] + 0.0170967 prot_G01601 [chloroplast] + 0.0033811 prot_G01636 [chloroplast] + 0.0266649 prot_G01698 [chloroplast] + 0.0118793 prot_G01706 [chloroplast] + 0.0144323 prot_P56761 [chloroplast] + 0.00342562 prot_P56779 [chloroplast] + 0.00150243 prot_P56781 [chloroplast] + 0.0025454 prot_P56782 [chloroplast] + 0.00239724 prot_P56790 [chloroplast] + 0.00163125 prot_P60129 [chloroplast] + 0.00139477 prot_P61839 [chloroplast] + 0.00161446 prot_P62095 [chloroplast] + 0.00152104 prot_P62100 [chloroplast] + 0.00138054 prot_P62109 [chloroplast] + 0.00172321 prot_P62113 [chloroplast] -> O2, oxygen [chloroplast] + 4 H+, proton [thylakoidLumen] + 2 Plastoquinol-9 [chloroplast]
   Genes: ATTanz_1_CG10190 and ATTanz_1_CG10540 and ATTanz_1_CG11030 and ATTanz_1_CG11040 and ATTanz_1_1G15490 and ATTanz_1_1G42390 and ATTanz_1_1G59910 and ATTanz_1_1G70640 and ATTanz_1_2G14190 and ATTanz_1_2G29960 and ATTanz_1_3G30260 and ATTanz_1_4G14150 and ATTanz_1_5G66040 and AtCg00070 and AtCg00080 and AtCg00220 and AtCg00270 and AtCg00300 and AtCg00550 and AtCg00560 and AtCg00570 and AtCg00580 and AtCg00690 and AtCg00700
   KEGG R09503; MetaNetX MNXR112923

2511. photosystem II, EC 1.10.3.9
   2 H2O, water [chloroplast] + 4 H+, proton [chloroplast] + 4 Photon [chloroplast] + 2 Plastoquinone-9 [chloroplast] + 0.00847227 prot_G00024 [chloroplast] + 0.00585607 prot_G00137 [chloroplast] + 0.00852701 prot_G00232 [chloroplast] + 0.0043989 prot_G00284 [chloroplast] + 0.00411388 prot_G00503 [chloroplast] + 0.00354605 prot_G00579 [chloroplast] + 0.00334461 prot_G00816 [chloroplast] + 0.00747528 prot_G01199 [chloroplast] + 0.0106338 prot_G01365 [chloroplast] + 0.0118793 prot_G01575 [chloroplast] + 0.0266649 prot_G01619 [chloroplast] + 0.0033811 prot_G01636 [chloroplast] + 0.0170967 prot_G01717 [chloroplast] + 0.0144323 prot_P56761 [chloroplast] + 0.00342562 prot_P56779 [chloroplast] + 0.00150243 prot_P56781 [chloroplast] + 0.0025454 prot_P56782 [chloroplast] + 0.00239724 prot_P56790 [chloroplast] + 0.00163125 prot_P60129 [chloroplast] + 0.00139477 prot_P61839 [chloroplast] + 0.00161446 prot_P62095 [chloroplast] + 0.00152104 prot_P62100 [chloroplast] + 0.00138054 prot_P62109 [chloroplast] + 0.00172321 prot_P62113 [chloroplast] -> O2, oxygen [chloroplast] + 4 H+, proton [thylakoidLumen] + 2 Plastoquinol-9 [chloroplast]
   Genes: ATTanz_1_CG10110 and ATTanz_1_CG10500 and ATTanz_1_CG11040 and ATTanz_1_CG11150 and ATTanz_1_1G15490 and ATTanz_1_1G42390 and ATTanz_1_1G59910 and ATTanz_1_1G70640 and ATTanz_1_2G14190 and ATTanz_1_2G29960 and ATTanz_1_3G30260 and ATTanz_1_4G14150 and ATTanz_1_5G66040 and AtCg00070 and AtCg00080 and AtCg00220 and AtCg00270 and AtCg00300 and AtCg00550 and AtCg00560 and AtCg00570 and AtCg00580 and AtCg00690 and AtCg00700
   KEGG R09503; MetaNetX MNXR112923

2512. photosystem II, EC 1.10.3.9
   2 H2O, water [chloroplast] + 4 H+, proton [chloroplast] + 4 Photon [chloroplast] + 2 Plastoquinone-9 [chloroplast] + 0.00847227 prot_G00024 [chloroplast] + 0.00585607 prot_G00137 [chloroplast] + 0.00852701 prot_G00232 [chloroplast] + 0.0043989 prot_G00284 [chloroplast] + 0.00411388 prot_G00503 [chloroplast] + 0.00354605 prot_G00579 [chloroplast] + 0.00334461 prot_G00816 [chloroplast] + 0.00747528 prot_G01199 [chloroplast] + 0.0106338 prot_G01365 [chloroplast] + 0.0118793 prot_G01575 [chloroplast] + 0.0170967 prot_G01601 [chloroplast] + 0.0266649 prot_G01619 [chloroplast] + 0.0033811 prot_G01740 [chloroplast] + 0.0144323 prot_P56761 [chloroplast] + 0.00342562 prot_P56779 [chloroplast] + 0.00150243 prot_P56781 [chloroplast] + 0.0025454 prot_P56782 [chloroplast] + 0.00239724 prot_P56790 [chloroplast] + 0.00163125 prot_P60129 [chloroplast] + 0.00139477 prot_P61839 [chloroplast] + 0.00161446 prot_P62095 [chloroplast] + 0.00152104 prot_P62100 [chloroplast] + 0.00138054 prot_P62109 [chloroplast] + 0.00172321 prot_P62113 [chloroplast] -> O2, oxygen [chloroplast] + 4 H+, proton [thylakoidLumen] + 2 Plastoquinol-9 [chloroplast]
   Genes: ATTanz_1_CG10110 and ATTanz_1_CG10500 and ATTanz_1_CG11030 and ATTanz_1_CG11160 and ATTanz_1_1G15490 and ATTanz_1_1G42390 and ATTanz_1_1G59910 and ATTanz_1_1G70640 and ATTanz_1_2G14190 and ATTanz_1_2G29960 and ATTanz_1_3G30260 and ATTanz_1_4G14150 and ATTanz_1_5G66040 and AtCg00070 and AtCg00080 and AtCg00220 and AtCg00270 and AtCg00300 and AtCg00550 and AtCg00560 and AtCg00570 and AtCg00580 and AtCg00690 and AtCg00700
   KEGG R09503; MetaNetX MNXR112923

2513. photosystem II, EC 1.10.3.9
   2 H2O, water [chloroplast] + 4 H+, proton [chloroplast] + 4 Photon [chloroplast] + 2 Plastoquinone-9 [chloroplast] + 0.00847227 prot_G00024 [chloroplast] + 0.00585607 prot_G00137 [chloroplast] + 0.00852701 prot_G00232 [chloroplast] + 0.0043989 prot_G00284 [chloroplast] + 0.00411388 prot_G00503 [chloroplast] + 0.00354605 prot_G00579 [chloroplast] + 0.00334461 prot_G00816 [chloroplast] + 0.00721216 prot_G01079 [chloroplast] + 0.0106338 prot_G01365 [chloroplast] + 0.0118793 prot_G01589 [chloroplast] + 0.0266649 prot_G01698 [chloroplast] + 0.0033811 prot_G01722 [chloroplast] + 0.0170967 prot_G01731 [chloroplast] + 0.0144323 prot_P56761 [chloroplast] + 0.00342562 prot_P56779 [chloroplast] + 0.00150243 prot_P56781 [chloroplast] + 0.0025454 prot_P56782 [chloroplast] + 0.00239724 prot_P56790 [chloroplast] + 0.00163125 prot_P60129 [chloroplast] + 0.00139477 prot_P61839 [chloroplast] + 0.00161446 prot_P62095 [chloroplast] + 0.00152104 prot_P62100 [chloroplast] + 0.00138054 prot_P62109 [chloroplast] + 0.00172321 prot_P62113 [chloroplast] -> O2, oxygen [chloroplast] + 4 H+, proton [thylakoidLumen] + 2 Plastoquinol-9 [chloroplast]
   Genes: ATTanz_1_CG10300 and ATTanz_1_CG10540 and ATTanz_1_CG11450 and ATTanz_1_CG11460 and ATTanz_1_1G15490 and ATTanz_1_1G42390 and ATTanz_1_1G59910 and ATTanz_1_1G70640 and ATTanz_1_2G14190 and ATTanz_1_2G29960 and ATTanz_1_3G30260 and ATTanz_1_4G28350 and ATTanz_1_5G66040 and AtCg00070 and AtCg00080 and AtCg00220 and AtCg00270 and AtCg00300 and AtCg00550 and AtCg00560 and AtCg00570 and AtCg00580 and AtCg00690 and AtCg00700
   KEGG R09503; MetaNetX MNXR112923

2514. photosystem II, EC 1.10.3.9
   2 H2O, water [chloroplast] + 4 H+, proton [chloroplast] + 4 Photon [chloroplast] + 2 Plastoquinone-9 [chloroplast] + 0.00847227 prot_G00024 [chloroplast] + 0.00585607 prot_G00137 [chloroplast] + 0.00852701 prot_G00232 [chloroplast] + 0.0043989 prot_G00284 [chloroplast] + 0.00411388 prot_G00503 [chloroplast] + 0.00354605 prot_G00579 [chloroplast] + 0.00334461 prot_G00816 [chloroplast] + 0.00747528 prot_G01199 [chloroplast] + 0.0106338 prot_G01365 [chloroplast] + 0.0033811 prot_G01568 [chloroplast] + 0.0118793 prot_G01575 [chloroplast] + 0.0266649 prot_G01619 [chloroplast] + 0.0170967 prot_G01673 [chloroplast] + 0.0144323 prot_P56761 [chloroplast] + 0.00342562 prot_P56779 [chloroplast] + 0.00150243 prot_P56781 [chloroplast] + 0.0025454 prot_P56782 [chloroplast] + 0.00239724 prot_P56790 [chloroplast] + 0.00163125 prot_P60129 [chloroplast] + 0.00139477 prot_P61839 [chloroplast] + 0.00161446 prot_P62095 [chloroplast] + 0.00152104 prot_P62100 [chloroplast] + 0.00138054 prot_P62109 [chloroplast] + 0.00172321 prot_P62113 [chloroplast] -> O2, oxygen [chloroplast] + 4 H+, proton [thylakoidLumen] + 2 Plastoquinol-9 [chloroplast]
   Genes: ATTanz_1_CG10110 and ATTanz_1_CG10500 and ATTanz_1_CG10940 and ATTanz_1_CG11250 and ATTanz_1_1G15490 and ATTanz_1_1G42390 and ATTanz_1_1G59910 and ATTanz_1_1G70640 and ATTanz_1_2G14190 and ATTanz_1_2G29960 and ATTanz_1_3G30260 and ATTanz_1_4G14150 and ATTanz_1_5G66040 and AtCg00070 and AtCg00080 and AtCg00220 and AtCg00270 and AtCg00300 and AtCg00550 and AtCg00560 and AtCg00570 and AtCg00580 and AtCg00690 and AtCg00700
   KEGG R09503; MetaNetX MNXR112923

2515. photosystem II, EC 1.10.3.9
   2 H2O, water [chloroplast] + 4 H+, proton [chloroplast] + 4 Photon [chloroplast] + 2 Plastoquinone-9 [chloroplast] + 0.00847227 prot_G00024 [chloroplast] + 0.00585607 prot_G00137 [chloroplast] + 0.00852701 prot_G00232 [chloroplast] + 0.0043989 prot_G00284 [chloroplast] + 0.00411388 prot_G00503 [chloroplast] + 0.00354605 prot_G00579 [chloroplast] + 0.00334461 prot_G00816 [chloroplast] + 0.00747528 prot_G01199 [chloroplast] + 0.0106338 prot_G01365 [chloroplast] + 0.0118793 prot_G01575 [chloroplast] + 0.0266649 prot_G01619 [chloroplast] + 0.0170967 prot_G01639 [chloroplast] + 0.0033811 prot_G01664 [chloroplast] + 0.0144323 prot_P56761 [chloroplast] + 0.00342562 prot_P56779 [chloroplast] + 0.00150243 prot_P56781 [chloroplast] + 0.0025454 prot_P56782 [chloroplast] + 0.00239724 prot_P56790 [chloroplast] + 0.00163125 prot_P60129 [chloroplast] + 0.00139477 prot_P61839 [chloroplast] + 0.00161446 prot_P62095 [chloroplast] + 0.00152104 prot_P62100 [chloroplast] + 0.00138054 prot_P62109 [chloroplast] + 0.00172321 prot_P62113 [chloroplast] -> O2, oxygen [chloroplast] + 4 H+, proton [thylakoidLumen] + 2 Plastoquinol-9 [chloroplast]
   Genes: ATTanz_1_CG10110 and ATTanz_1_CG10500 and ATTanz_1_CG10930 and ATTanz_1_CG11260 and ATTanz_1_1G15490 and ATTanz_1_1G42390 and ATTanz_1_1G59910 and ATTanz_1_1G70640 and ATTanz_1_2G14190 and ATTanz_1_2G29960 and ATTanz_1_3G30260 and ATTanz_1_4G14150 and ATTanz_1_5G66040 and AtCg00070 and AtCg00080 and AtCg00220 and AtCg00270 and AtCg00300 and AtCg00550 and AtCg00560 and AtCg00570 and AtCg00580 and AtCg00690 and AtCg00700
   KEGG R09503; MetaNetX MNXR112923

2516. photosystem II, EC 1.10.3.9
   2 H2O, water [chloroplast] + 4 H+, proton [chloroplast] + 4 Photon [chloroplast] + 2 Plastoquinone-9 [chloroplast] + 0.00847227 prot_G00024 [chloroplast] + 0.00585607 prot_G00137 [chloroplast] + 0.00852701 prot_G00232 [chloroplast] + 0.0043989 prot_G00284 [chloroplast] + 0.00411388 prot_G00503 [chloroplast] + 0.00354605 prot_G00579 [chloroplast] + 0.00334461 prot_G00816 [chloroplast] + 0.00747528 prot_G01199 [chloroplast] + 0.0106338 prot_G01365 [chloroplast] + 0.0118793 prot_G01575 [chloroplast] + 0.0162694 prot_G01576 [chloroplast] + 0.0266649 prot_G01619 [chloroplast] + 0.0033811 prot_G01722 [chloroplast] + 0.0144323 prot_P56761 [chloroplast] + 0.00342562 prot_P56779 [chloroplast] + 0.00150243 prot_P56781 [chloroplast] + 0.0025454 prot_P56782 [chloroplast] + 0.00239724 prot_P56790 [chloroplast] + 0.00163125 prot_P60129 [chloroplast] + 0.00139477 prot_P61839 [chloroplast] + 0.00161446 prot_P62095 [chloroplast] + 0.00152104 prot_P62100 [chloroplast] + 0.00138054 prot_P62109 [chloroplast] + 0.00172321 prot_P62113 [chloroplast] -> O2, oxygen [chloroplast] + 4 H+, proton [thylakoidLumen] + 2 Plastoquinol-9 [chloroplast]
   Genes: ATTanz_1_CG10110 and ATTanz_1_CG10500 and ATTanz_1_CG10730 and ATTanz_1_CG11460 and ATTanz_1_1G15490 and ATTanz_1_1G42390 and ATTanz_1_1G59910 and ATTanz_1_1G70640 and ATTanz_1_2G14190 and ATTanz_1_2G29960 and ATTanz_1_3G30260 and ATTanz_1_4G14150 and ATTanz_1_5G66040 and AtCg00070 and AtCg00080 and AtCg00220 and AtCg00270 and AtCg00300 and AtCg00550 and AtCg00560 and AtCg00570 and AtCg00580 and AtCg00690 and AtCg00700
   KEGG R09503; MetaNetX MNXR112923

2517. photosystem II, EC 1.10.3.9
   2 H2O, water [chloroplast] + 4 H+, proton [chloroplast] + 4 Photon [chloroplast] + 2 Plastoquinone-9 [chloroplast] + 0.00847227 prot_G00024 [chloroplast] + 0.00585607 prot_G00137 [chloroplast] + 0.00852701 prot_G00232 [chloroplast] + 0.0043989 prot_G00284 [chloroplast] + 0.00411388 prot_G00503 [chloroplast] + 0.00354605 prot_G00579 [chloroplast] + 0.00334461 prot_G00816 [chloroplast] + 0.00747528 prot_G01199 [chloroplast] + 0.0106338 prot_G01365 [chloroplast] + 0.0162694 prot_G01576 [chloroplast] + 0.0106965 prot_G01588 [chloroplast] + 0.0266649 prot_G01698 [chloroplast] + 0.0033811 prot_G01740 [chloroplast] + 0.0144323 prot_P56761 [chloroplast] + 0.00342562 prot_P56779 [chloroplast] + 0.00150243 prot_P56781 [chloroplast] + 0.0025454 prot_P56782 [chloroplast] + 0.00239724 prot_P56790 [chloroplast] + 0.00163125 prot_P60129 [chloroplast] + 0.00139477 prot_P61839 [chloroplast] + 0.00161446 prot_P62095 [chloroplast] + 0.00152104 prot_P62100 [chloroplast] + 0.00138054 prot_P62109 [chloroplast] + 0.00172321 prot_P62113 [chloroplast] -> O2, oxygen [chloroplast] + 4 H+, proton [thylakoidLumen] + 2 Plastoquinol-9 [chloroplast]
   Genes: ATTanz_1_CG10360 and ATTanz_1_CG10540 and ATTanz_1_CG10730 and ATTanz_1_CG11160 and ATTanz_1_1G15490 and ATTanz_1_1G42390 and ATTanz_1_1G59910 and ATTanz_1_1G70640 and ATTanz_1_2G14190 and ATTanz_1_2G29960 and ATTanz_1_3G30260 and ATTanz_1_4G14150 and ATTanz_1_5G66040 and AtCg00070 and AtCg00080 and AtCg00220 and AtCg00270 and AtCg00300 and AtCg00550 and AtCg00560 and AtCg00570 and AtCg00580 and AtCg00690 and AtCg00700
   KEGG R09503; MetaNetX MNXR112923

2518. photosystem II, EC 1.10.3.9
   2 H2O, water [chloroplast] + 4 H+, proton [chloroplast] + 4 Photon [chloroplast] + 2 Plastoquinone-9 [chloroplast] + 0.00847227 prot_G00024 [chloroplast] + 0.00585607 prot_G00137 [chloroplast] + 0.00852701 prot_G00232 [chloroplast] + 0.0043989 prot_G00284 [chloroplast] + 0.00411388 prot_G00503 [chloroplast] + 0.00354605 prot_G00579 [chloroplast] + 0.00334461 prot_G00816 [chloroplast] + 0.00747528 prot_G01199 [chloroplast] + 0.0106338 prot_G01365 [chloroplast] + 0.0162694 prot_G01576 [chloroplast] + 0.0118793 prot_G01589 [chloroplast] + 0.0266649 prot_G01619 [chloroplast] + 0.0033811 prot_G01664 [chloroplast] + 0.0144323 prot_P56761 [chloroplast] + 0.00342562 prot_P56779 [chloroplast] + 0.00150243 prot_P56781 [chloroplast] + 0.0025454 prot_P56782 [chloroplast] + 0.00239724 prot_P56790 [chloroplast] + 0.00163125 prot_P60129 [chloroplast] + 0.00139477 prot_P61839 [chloroplast] + 0.00161446 prot_P62095 [chloroplast] + 0.00152104 prot_P62100 [chloroplast] + 0.00138054 prot_P62109 [chloroplast] + 0.00172321 prot_P62113 [chloroplast] -> O2, oxygen [chloroplast] + 4 H+, proton [thylakoidLumen] + 2 Plastoquinol-9 [chloroplast]
   Genes: ATTanz_1_CG10300 and ATTanz_1_CG10500 and ATTanz_1_CG10730 and ATTanz_1_CG11260 and ATTanz_1_1G15490 and ATTanz_1_1G42390 and ATTanz_1_1G59910 and ATTanz_1_1G70640 and ATTanz_1_2G14190 and ATTanz_1_2G29960 and ATTanz_1_3G30260 and ATTanz_1_4G14150 and ATTanz_1_5G66040 and AtCg00070 and AtCg00080 and AtCg00220 and AtCg00270 and AtCg00300 and AtCg00550 and AtCg00560 and AtCg00570 and AtCg00580 and AtCg00690 and AtCg00700
   KEGG R09503; MetaNetX MNXR112923

2519. photosystem II, EC 1.10.3.9
   2 H2O, water [chloroplast] + 4 H+, proton [chloroplast] + 4 Photon [chloroplast] + 2 Plastoquinone-9 [chloroplast] + 0.00847227 prot_G00024 [chloroplast] + 0.00585607 prot_G00137 [chloroplast] + 0.00852701 prot_G00232 [chloroplast] + 0.0043989 prot_G00284 [chloroplast] + 0.00411388 prot_G00503 [chloroplast] + 0.00354605 prot_G00579 [chloroplast] + 0.00334461 prot_G00816 [chloroplast] + 0.00747528 prot_G01199 [chloroplast] + 0.0106338 prot_G01365 [chloroplast] + 0.0033811 prot_G01568 [chloroplast] + 0.0118793 prot_G01575 [chloroplast] + 0.0266649 prot_G01696 [chloroplast] + 0.0170967 prot_G01717 [chloroplast] + 0.0144323 prot_P56761 [chloroplast] + 0.00342562 prot_P56779 [chloroplast] + 0.00150243 prot_P56781 [chloroplast] + 0.0025454 prot_P56782 [chloroplast] + 0.00239724 prot_P56790 [chloroplast] + 0.00163125 prot_P60129 [chloroplast] + 0.00139477 prot_P61839 [chloroplast] + 0.00161446 prot_P62095 [chloroplast] + 0.00152104 prot_P62100 [chloroplast] + 0.00138054 prot_P62109 [chloroplast] + 0.00172321 prot_P62113 [chloroplast] -> O2, oxygen [chloroplast] + 4 H+, proton [thylakoidLumen] + 2 Plastoquinol-9 [chloroplast]
   Genes: ATTanz_1_CG10110 and ATTanz_1_CG10590 and ATTanz_1_CG10940 and ATTanz_1_CG11150 and ATTanz_1_1G15490 and ATTanz_1_1G42390 and ATTanz_1_1G59910 and ATTanz_1_1G70640 and ATTanz_1_2G14190 and ATTanz_1_2G29960 and ATTanz_1_3G30260 and ATTanz_1_4G14150 and ATTanz_1_5G66040 and AtCg00070 and AtCg00080 and AtCg00220 and AtCg00270 and AtCg00300 and AtCg00550 and AtCg00560 and AtCg00570 and AtCg00580 and AtCg00690 and AtCg00700
   KEGG R09503; MetaNetX MNXR112923

2520. photosystem II, EC 1.10.3.9
   2 H2O, water [chloroplast] + 4 H+, proton [chloroplast] + 4 Photon [chloroplast] + 2 Plastoquinone-9 [chloroplast] + 0.00847227 prot_G00024 [chloroplast] + 0.00585607 prot_G00137 [chloroplast] + 0.00852701 prot_G00232 [chloroplast] + 0.0043989 prot_G00284 [chloroplast] + 0.00411388 prot_G00503 [chloroplast] + 0.00354605 prot_G00579 [chloroplast] + 0.00334461 prot_G00816 [chloroplast] + 0.00747528 prot_G01199 [chloroplast] + 0.0106338 prot_G01365 [chloroplast] + 0.0118793 prot_G01575 [chloroplast] + 0.0170967 prot_G01639 [chloroplast] + 0.0266649 prot_G01696 [chloroplast] + 0.0033811 prot_G01740 [chloroplast] + 0.0144323 prot_P56761 [chloroplast] + 0.00342562 prot_P56779 [chloroplast] + 0.00150243 prot_P56781 [chloroplast] + 0.0025454 prot_P56782 [chloroplast] + 0.00239724 prot_P56790 [chloroplast] + 0.00163125 prot_P60129 [chloroplast] + 0.00139477 prot_P61839 [chloroplast] + 0.00161446 prot_P62095 [chloroplast] + 0.00152104 prot_P62100 [chloroplast] + 0.00138054 prot_P62109 [chloroplast] + 0.00172321 prot_P62113 [chloroplast] -> O2, oxygen [chloroplast] + 4 H+, proton [thylakoidLumen] + 2 Plastoquinol-9 [chloroplast]
   Genes: ATTanz_1_CG10110 and ATTanz_1_CG10590 and ATTanz_1_CG10930 and ATTanz_1_CG11160 and ATTanz_1_1G15490 and ATTanz_1_1G42390 and ATTanz_1_1G59910 and ATTanz_1_1G70640 and ATTanz_1_2G14190 and ATTanz_1_2G29960 and ATTanz_1_3G30260 and ATTanz_1_4G14150 and ATTanz_1_5G66040 and AtCg00070 and AtCg00080 and AtCg00220 and AtCg00270 and AtCg00300 and AtCg00550 and AtCg00560 and AtCg00570 and AtCg00580 and AtCg00690 and AtCg00700
   KEGG R09503; MetaNetX MNXR112923

2521. photosystem II, EC 1.10.3.9
   2 H2O, water [chloroplast] + 4 H+, proton [chloroplast] + 4 Photon [chloroplast] + 2 Plastoquinone-9 [chloroplast] + 0.00847227 prot_G00024 [chloroplast] + 0.00585607 prot_G00137 [chloroplast] + 0.00852701 prot_G00232 [chloroplast] + 0.0043989 prot_G00284 [chloroplast] + 0.00411388 prot_G00503 [chloroplast] + 0.00354605 prot_G00579 [chloroplast] + 0.00334461 prot_G00816 [chloroplast] + 0.00747528 prot_G01199 [chloroplast] + 0.0106338 prot_G01365 [chloroplast] + 0.0118793 prot_G01575 [chloroplast] + 0.0162694 prot_G01576 [chloroplast] + 0.0266649 prot_G01696 [chloroplast] + 0.0033811 prot_G01765 [chloroplast] + 0.0144323 prot_P56761 [chloroplast] + 0.00342562 prot_P56779 [chloroplast] + 0.00150243 prot_P56781 [chloroplast] + 0.0025454 prot_P56782 [chloroplast] + 0.00239724 prot_P56790 [chloroplast] + 0.00163125 prot_P60129 [chloroplast] + 0.00139477 prot_P61839 [chloroplast] + 0.00161446 prot_P62095 [chloroplast] + 0.00152104 prot_P62100 [chloroplast] + 0.00138054 prot_P62109 [chloroplast] + 0.00172321 prot_P62113 [chloroplast] -> O2, oxygen [chloroplast] + 4 H+, proton [thylakoidLumen] + 2 Plastoquinol-9 [chloroplast]
   Genes: ATTanz_1_CG10110 and ATTanz_1_CG10590 and ATTanz_1_CG10730 and ATTanz_1_CG11360 and ATTanz_1_1G15490 and ATTanz_1_1G42390 and ATTanz_1_1G59910 and ATTanz_1_1G70640 and ATTanz_1_2G14190 and ATTanz_1_2G29960 and ATTanz_1_3G30260 and ATTanz_1_4G14150 and ATTanz_1_5G66040 and AtCg00070 and AtCg00080 and AtCg00220 and AtCg00270 and AtCg00300 and AtCg00550 and AtCg00560 and AtCg00570 and AtCg00580 and AtCg00690 and AtCg00700
   KEGG R09503; MetaNetX MNXR112923

2522. photosystem II, EC 1.10.3.9
   2 H2O, water [chloroplast] + 4 H+, proton [chloroplast] + 4 Photon [chloroplast] + 2 Plastoquinone-9 [chloroplast] + 0.00847227 prot_G00024 [chloroplast] + 0.00585607 prot_G00137 [chloroplast] + 0.00852701 prot_G00232 [chloroplast] + 0.0043989 prot_G00284 [chloroplast] + 0.00411388 prot_G00503 [chloroplast] + 0.00354605 prot_G00579 [chloroplast] + 0.00334461 prot_G00816 [chloroplast] + 0.00747528 prot_G01199 [chloroplast] + 0.0106338 prot_G01365 [chloroplast] + 0.0162694 prot_G01576 [chloroplast] + 0.0106965 prot_G01588 [chloroplast] + 0.0033811 prot_G01664 [chloroplast] + 0.014829 prot_G01779 [chloroplast] + 0.0144323 prot_P56761 [chloroplast] + 0.00342562 prot_P56779 [chloroplast] + 0.00150243 prot_P56781 [chloroplast] + 0.0025454 prot_P56782 [chloroplast] + 0.00239724 prot_P56790 [chloroplast] + 0.00163125 prot_P60129 [chloroplast] + 0.00139477 prot_P61839 [chloroplast] + 0.00161446 prot_P62095 [chloroplast] + 0.00152104 prot_P62100 [chloroplast] + 0.00138054 prot_P62109 [chloroplast] + 0.00172321 prot_P62113 [chloroplast] -> O2, oxygen [chloroplast] + 4 H+, proton [thylakoidLumen] + 2 Plastoquinol-9 [chloroplast]
   Genes: ATTanz_1_CG10360 and ATTanz_1_CG10430 and ATTanz_1_CG10730 and ATTanz_1_CG11260 and ATTanz_1_1G15490 and ATTanz_1_1G42390 and ATTanz_1_1G59910 and ATTanz_1_1G70640 and ATTanz_1_2G14190 and ATTanz_1_2G29960 and ATTanz_1_3G30260 and ATTanz_1_4G14150 and ATTanz_1_5G66040 and AtCg00070 and AtCg00080 and AtCg00220 and AtCg00270 and AtCg00300 and AtCg00550 and AtCg00560 and AtCg00570 and AtCg00580 and AtCg00690 and AtCg00700
   KEGG R09503; MetaNetX MNXR112923

2523. photosystem II, EC 1.10.3.9
   2 H2O, water [chloroplast] + 4 H+, proton [chloroplast] + 4 Photon [chloroplast] + 2 Plastoquinone-9 [chloroplast] + 0.00847227 prot_G00024 [chloroplast] + 0.00585607 prot_G00137 [chloroplast] + 0.00852701 prot_G00232 [chloroplast] + 0.0043989 prot_G00284 [chloroplast] + 0.00411388 prot_G00503 [chloroplast] + 0.00354605 prot_G00579 [chloroplast] + 0.00334461 prot_G00816 [chloroplast] + 0.00747528 prot_G01199 [chloroplast] + 0.0106338 prot_G01365 [chloroplast] + 0.0162694 prot_G01576 [chloroplast] + 0.0118793 prot_G01589 [chloroplast] + 0.0266649 prot_G01696 [chloroplast] + 0.0033811 prot_G01740 [chloroplast] + 0.0144323 prot_P56761 [chloroplast] + 0.00342562 prot_P56779 [chloroplast] + 0.00150243 prot_P56781 [chloroplast] + 0.0025454 prot_P56782 [chloroplast] + 0.00239724 prot_P56790 [chloroplast] + 0.00163125 prot_P60129 [chloroplast] + 0.00139477 prot_P61839 [chloroplast] + 0.00161446 prot_P62095 [chloroplast] + 0.00152104 prot_P62100 [chloroplast] + 0.00138054 prot_P62109 [chloroplast] + 0.00172321 prot_P62113 [chloroplast] -> O2, oxygen [chloroplast] + 4 H+, proton [thylakoidLumen] + 2 Plastoquinol-9 [chloroplast]
   Genes: ATTanz_1_CG10300 and ATTanz_1_CG10590 and ATTanz_1_CG10730 and ATTanz_1_CG11160 and ATTanz_1_1G15490 and ATTanz_1_1G42390 and ATTanz_1_1G59910 and ATTanz_1_1G70640 and ATTanz_1_2G14190 and ATTanz_1_2G29960 and ATTanz_1_3G30260 and ATTanz_1_4G14150 and ATTanz_1_5G66040 and AtCg00070 and AtCg00080 and AtCg00220 and AtCg00270 and AtCg00300 and AtCg00550 and AtCg00560 and AtCg00570 and AtCg00580 and AtCg00690 and AtCg00700
   KEGG R09503; MetaNetX MNXR112923

2524. photosystem II, EC 1.10.3.9
   2 H2O, water [chloroplast] + 4 H+, proton [chloroplast] + 4 Photon [chloroplast] + 2 Plastoquinone-9 [chloroplast] + 0.00847227 prot_G00024 [chloroplast] + 0.00585607 prot_G00137 [chloroplast] + 0.00852701 prot_G00232 [chloroplast] + 0.0043989 prot_G00284 [chloroplast] + 0.00411388 prot_G00503 [chloroplast] + 0.00354605 prot_G00579 [chloroplast] + 0.00334461 prot_G00816 [chloroplast] + 0.00721216 prot_G01079 [chloroplast] + 0.0106338 prot_G01365 [chloroplast] + 0.0118793 prot_G01589 [chloroplast] + 0.0033811 prot_G01684 [chloroplast] + 0.0170967 prot_G01731 [chloroplast] + 0.014829 prot_G01779 [chloroplast] + 0.0144323 prot_P56761 [chloroplast] + 0.00342562 prot_P56779 [chloroplast] + 0.00150243 prot_P56781 [chloroplast] + 0.0025454 prot_P56782 [chloroplast] + 0.00239724 prot_P56790 [chloroplast] + 0.00163125 prot_P60129 [chloroplast] + 0.00139477 prot_P61839 [chloroplast] + 0.00161446 prot_P62095 [chloroplast] + 0.00152104 prot_P62100 [chloroplast] + 0.00138054 prot_P62109 [chloroplast] + 0.00172321 prot_P62113 [chloroplast] -> O2, oxygen [chloroplast] + 4 H+, proton [thylakoidLumen] + 2 Plastoquinol-9 [chloroplast]
   Genes: ATTanz_1_CG10300 and ATTanz_1_CG10430 and ATTanz_1_CG11450 and ATTanz_1_CG11570 and ATTanz_1_1G15490 and ATTanz_1_1G42390 and ATTanz_1_1G59910 and ATTanz_1_1G70640 and ATTanz_1_2G14190 and ATTanz_1_2G29960 and ATTanz_1_3G30260 and ATTanz_1_4G28350 and ATTanz_1_5G66040 and AtCg00070 and AtCg00080 and AtCg00220 and AtCg00270 and AtCg00300 and AtCg00550 and AtCg00560 and AtCg00570 and AtCg00580 and AtCg00690 and AtCg00700
   KEGG R09503; MetaNetX MNXR112923

Subsystem: Lightreactions